One subsystem of yeast (arianccbasile/FBA_OLISSIPO_Winter_School), a genome-scale metabolic model of an organism or community that the file does not name: 3 reactions and 1 gene.
The model file names no subsystems; reactions are grouped by the subsystem or pathway that their identifiers have in BiGG, VMH, KEGG or MetaCyc, so a group may be only a fragment of its pathway.

- L-Homoserine + NAD+ ⇌ L-Aspartate 4-semialdehyde + H+ + NADH in the cytosol. HSDx (EC 1.1.1.3), no gene assigned.
- L-Allo-threonine → Acetaldehyde + Glycine in the cytosol. L-allo-Threonine Aldolase (EC 4.1.2.5), encoded by sp_P37303_GLY1_YEAST.
- L-Threonine → Acetaldehyde + Glycine in the cytosol. Threonine aldolase (EC 4.1.2.5), encoded by sp_P37303_GLY1_YEAST.

Subsystem: Glycine, serine, alanine, and threonine metabolism